Path2Models BMID000000142737: Pentose and glucuronate interconversions
Organism: Corynebacterium pseudotuberculosis 1/06-A
3 reactions and 3 genes.
The model assigns no subsystems; reactions are grouped by the KEGG pathway of their KEGG reaction, so a group may be only a fragment of its pathway. Arrows are two-way because the pipeline did not curate directions.

1. D-Ribulose-5-phosphate 3-epimerase, EC 5.1.3.1
   D-xylulose 5-phosphate(2-) ⇌ D-ribulose 5-phosphate(2-)  (intracellular)
   Genes: Cp106_1099
   KEGG R01529

2. UTP:alpha-D-glucose-1-phosphate uridylyltransferase, EC 2.7.7.9
   H(+) + diphosphate(3-) + UDP-D-glucose(2-) ⇌ H(+) + UTP (3-) + alpha-D-glucose 1-phosphate(2-)  (intracellular)
   Genes: Cp106_0654
   KEGG R00289

3. UDP-glucose:NAD+ 6-oxidoreductase, EC 1.1.1.22
   H2O + UDP-D-glucose(2-) + 2 NAD(+) ⇌ 3 H(+) + 2 NADH(2-) + UDP-alpha-D-glucuronate(3-)  (intracellular)
   Genes: Cp106_1887
   KEGG R00286

Genes: Cp106_1099, Cp106_0654, Cp106_1887